One subsystem of AGORA2 Salmonella enterica subsp enterica serovar Newport str CVM 19593, a genome-scale metabolic model of Salmonella enterica subsp enterica serovar Newport str CVM 19593, version 2.01: 17 reactions and 29 genes.

- ADP + beta-L-Aldose 1-phosphate <=> ADP-aldose + hydrogenphosphate in the cytosol. ADP:alpha-D-aldose-1-phosphate adenylyltransferase, encoded by WP_001092268.1.
- Amide + Water <=> R total + Ammonium in the cytosol. Amide hydrolase, encoded by WP_000800208.1 or SEEN593_RS36005.
- 2,3-bisphosphonato-D-glycerate(5-) + ATP + proton <=> ADP + Cyclic 2,3-bisphospho-D-glycerate + hydrogenphosphate in the cytosol. cyclic 2,3-diphosphoglycerate synthase, encoded by SEEN593_RS24770 or WP_001219244.1.
- L-arginine + Glyceraldehyde 3-phosphate <=> proton + L-N2-(2-Carboxyethyl)arginine + hydrogenphosphate in the cytosol. D-Glyceraldehyde 3-phosphate phosphatase, encoded by WP_000357288.1 or SEEN593_RS41055.
- Carbon dioxide + Water <=> proton + Bicarbonate in the cytosol. Carboxylic Acid Dissociation (EC 4.2.1.1), encoded by SEEN593_RS37265 or WP_000651591.1.
- Peptidylproline-(Omega=0) <=> Peptidylproline-(Omega=180) in the cytosol. Peptidylproline Cis-Trans-Isomerase (EC 5.2.1.8), encoded by WP_000861341.1 or WP_000969434.1.
- N-Substituted-Aminoacyl-tRNA + Water => N-Substituted-Amino-Acid + tRNA in the cytosol. Aminoacyl-tRNA Aminoacylhydrolase (EC 3.1.1.29), encoded by SEEN593_RS36835.
- Peptide-2-[3-Carboxy-3-(Methylammonio)Propyl]-L-Histidine + S-Adenosyl-L-homocysteine + proton <=> Peptide-2-(3-Carboxy-3-Aminopropyl)-L-Histidine + S-Adenosyl-L-methionine in the cytosol. S-Adenosyl-L-Methionine:2- (3-Carboxy-3-Aminopropyl)-L-Histidine Methyltransferase (EC 2.1.1.98), encoded by WP_000068733.1.
- 2-Oxocarboxylate + proton <=> Aldehyde + Carbon dioxide in the cytosol. 2-Oxo-acid carboxy-lyase, encoded by SEEN593_RS45025.
- Primary alcohol + Nicotinamide adenine dinucleotide <=> Aldehyde + proton + Nicotinamide adenine dinucleotide - reduced in the cytosol. primary_alcohol:NAD+ oxidoreductase, encoded by SEEN593_RS26625 or SEEN593_RS32715 or SEEN593_RS29600 or WP_000864924.1 or WP_000152553.1.
- 2-Hydroxymethylnaphthalene + Nicotinamide adenine dinucleotide <=> 2-Naphthaldehyde + proton + Nicotinamide adenine dinucleotide - reduced in the cytosol. alcohol:NAD+ oxidoreductase, encoded by WP_000152553.1 or WP_000864924.1 or SEEN593_RS32715 or SEEN593_RS26625 or SEEN593_RS29600.
- 1-Hydroxymethylnaphthalene + Nicotinamide adenine dinucleotide <=> 1-Naphthaldehyde + proton + Nicotinamide adenine dinucleotide - reduced in the cytosol. alcohol:NAD+ oxidoreductase, encoded by WP_000864924.1 or WP_000152553.1 or SEEN593_RS26625 or SEEN593_RS32715 or SEEN593_RS29600.
- Water + Phosphate monoester <=> proton + alcohol + hydrogenphosphate in the cytosol. Orthophosphoric-monoester phosphohydrolase (alkaline optimum), encoded by WP_000985570.1 or WP_000217910.1 or WP_031610166.1.
- Nicotinamide adenine dinucleotide + Peptide diphthamide <=> proton + Nicotinamide + Peptide N-(ADP-D-ribosyl)diphthamide in the cytosol. NAD+:peptide-diphthamide N-(ADP-D-ribosyl)transferase, encoded by SEEN593_RS26235 or WP_000477838.1.
- [Acetyl-CoA carboxylase] phosphate + Water <=> [Acetyl-CoA carboxylase] + proton + hydrogenphosphate in the cytosol. [Acetyl-CoA carboxylase] phosphate phosphohydrolase, encoded by WP_000482224.1.
- Hydrogen peroxide + methanol => formaldehyde + 2 Water in the cytosol. Peroxidase (Multiple Substrates) (EC 1.11.1.21, 1.11.1.6, 1.11.1.7), encoded by (SEEN593_RS38765 or WP_000019102.1 or SEEN593_RS35940) or (SEEN593_RS35940 or WP_000244731.1).
- Secondary alcohol + Nicotinamide adenine dinucleotide <=> proton + Ketone + Nicotinamide adenine dinucleotide - reduced in the cytosol. Secondary_alcohol:NAD+ oxidoreductase, encoded by SEEN593_RS26625 or SEEN593_RS32715 or SEEN593_RS29600 or WP_000152553.1 or WP_000864924.1.

Subsystem: Miscellaneous